# Quorum sensing - Paenibacillus mucilaginosus 3016
KEGG pathway pmq02024
Organism: Paenibacillus mucilaginosus 3016 (Prokaryotes > Bacteria > Bacilli > Paenibacillus)
The steps and any description are KEGG's general ones. This genome's genes are matched to them by orthology.
Class: Cellular Processes > Cellular community - prokaryotes

Quorum sensing (QS) is a regulatory system that allows bacteria to share information about cell density and adjust gene expression accordingly. All QS bacteria produce and release chemical signal molecules called autoinducers (AIs) that increase in concentration as a function of cell density. The most commonly studied AIs belong to one of the following three categories: acylated homoserine lactones, also referred to as AI-1, used by Gram-negative bacteria; peptide signals, used by Gram-positive bacteria; and AI-2, used by both Gram-negative and Gram-positive bacteria. QS can be divided into at least 4 steps: production of AIs by the bacterial cell; release of AIs, either actively or passively, into the surrounding environment; recognition of AIs by specific receptors; and leading to changes in gene regulation once they exceed a threshold concentration. The processes controlled by QS include virulence, competence, conjugation, antibiotic production, motility, sporulation, and biofilm formation.

## Interactions and regulation (reference wiring, genes placed by orthology)
* Key: -> activation, -| inhibition, => induced expression, =| repressed expression, --- binding, -+- dissociation, ..> indirect effect, -/- lost interaction, ... state change.
* PM3016_7182 [spo0F] -> PM3016_2931 [spo0A] (phosphorylation)

## Genes
* PM3016_1648: mannanase [K01218; EC 3.2.1.78]
* PM3016_2401: Mannan endo-1,4-beta-mannosidase A and B [K01218; EC 3.2.1.78]
* PM3016_2405: Mannan endo-1,4-beta-mannosidase [K01218; EC 3.2.1.78]
* PM3016_3709: mannanase [K01218; EC 3.2.1.78]
* PM3016_4049: Cel44C [K01218; EC 3.2.1.78]
* PM3016_4090: beta-mannanase [K01218; EC 3.2.1.78]
* PM3016_1748: GTP cyclohydrolase-2 [K01497; EC 3.5.4.25]
* PM3016_3033: TrpE [K01657; EC 4.1.3.27]
* PM3016_1073: pectate lyase [K01728; EC 4.2.2.2]
* PM3016_382: Ricin B lectin [K01728; EC 4.2.2.2]
* PM3016_4066: pectate lyase [K01728; EC 4.2.2.2]
* PM3016_761: pectate lyase [K01728; EC 4.2.2.2]
* PM3016_5689: LcfA [K01897; EC 6.2.1.3]
* PM3016_5947: AMP-dependent synthetase and ligase [K01897; EC 6.2.1.3]
* PM3016_3637: ABC transporter [K01995]
* PM3016_3638: LivF [K01996]
* PM3016_3635: putative branched-chain amino acid ABC transporter permease [K01997]
* PM3016_3636: putative branched-chain amino acid ABC transporter permease [K01998]
* PM3016_3634: extracellular ligand-binding receptor [K01999]
* PM3016_269: Y4tR [K02031]
* PM3016_4347: peptide ABC transporter ATPase [K02031]
* PM3016_4794: ABC transporter ATP-binding protein [K02031]
* PM3016_4873: peptide ABC transporter ATPase [K02031]
* PM3016_998: peptide ABC transporter ATPase [K02031]
* PM3016_268: AppF [K02032]
* PM3016_4346: peptide ABC transporter [K02032]
* PM3016_4793: oligopeptide ABC transporter ATP-binding protein [K02032]
* PM3016_271: ABC transporter permease [K02033]
* PM3016_4345: oligopeptide ABC transporter permease AppB [K02033]
* PM3016_4386: binding-protein-dependent transport systems inner membrane component [K02033]
* PM3016_4796: binding-protein-dependent transport systems inner membrane component [K02033]
* PM3016_4870: AppB [K02033]
* PM3016_996: binding-protein-dependent transport systems inner membrane component [K02033]
* PM3016_270: ABC transporter permease [K02034]
* PM3016_4344: hypothetical protein [K02034]
* PM3016_4385: binding-protein-dependent transport systems inner membrane component [K02034]
* PM3016_4795: binding-protein-dependent transport systems inner membrane component [K02034]
* PM3016_4869: oligopeptide ABC transporter membrane protein [K02034]
* PM3016_997: binding-protein-dependent transport systems inner membrane component [K02034]
* PM3016_272: ABC transporter substrate-binding protein [K02035]
* PM3016_4350: family 5 extracellular solute-binding protein [K02035]
* PM3016_4387: family 5 extracellular solute-binding protein [K02035]
* PM3016_4797: family 5 extracellular solute-binding protein [K02035]
* PM3016_4871: oligopeptide ABC transporter oligopeptide-binding protein [K02035]
* PM3016_995: family 5 extracellular solute-binding protein [K02035]
* PM3016_7182: Spo0F [K02490]
* PM3016_111: SecA [K03070; EC 7.4.2.8]
* PM3016_3576: SecA2 [K03070; EC 7.4.2.8]
* PM3016_7049: SecY [K03076]
* PM3016_5192: Ffh [K03106; EC 3.6.5.4]
* PM3016_367: hypothetical protein [K03217]
* PM3016_1499: winged helix family two component transcriptional regulator [K07667]
* PM3016_90: DegU [K07692]
* PM3016_2931: Spo0A [K07699]
* PM3016_1843: Accessory protein regulator B [K07813]
* PM3016_686: hypothetical protein [K09936]
* PM3016_688: hypothetical protein [K09936]
* PM3016_5522: YkfD [K10823]
* PM3016_1719: putative Crp/Fnr family transcriptional regulator [K10914]
* PM3016_4206: putative transcriptional regulator [K10914]
* PM3016_471: Crp/Fnr family transcriptional regulator [K10914]
* PM3016_5346: transcription regulator Crp family protein [K10914]
* PM3016_5642: transcription regulator Crp family protein [K10914]
* PM3016_2966: riboflavin biosynthesis protein RibD [K11752; EC 3.5.4.26, 1.1.1.193]
* PM3016_4829: dipeptide/oligopeptide/nickel ABC transporter periplasmic components [K15580]
* PM3016_5526: dipeptide/oligopeptide/nickel ABC transporter periplasmic components [K15580]
* PM3016_5525: oligopeptide ABC transporter permease [K15581]
* PM3016_5524: DppC [K15582]
* PM3016_5523: OppD [K15583]
* PM3016_1236: coagulation factor 5/8 type domain-containing protein [K20276]
* PM3016_2198: hypothetical protein [K20276]
* PM3016_3433: nisin leader peptide-processing serine protease NisP [K20486; EC 3.4.21.-]
